One subsystem of bin15.mdl (vicru93/Community-scale-metabolic-modelling-in-AD), a genome-scale metabolic model of an organism or community that the file does not name: 7 reactions.
The model file names no subsystems; reactions are grouped by the subsystem or pathway that their identifiers have in BiGG, VMH, KEGG or MetaCyc, so a group may be only a fragment of its pathway.

1. 2-Oxo-4-methyl-3-carboxypentanoate decarboxylation
   H+ + 2-isopropyl-3-oxosuccinate → CO2 + 4MOP  (cytosol)

2. acetyl-CoA:3-methyl-2-oxobutanoate C-acetyltransferase (thioester-hydrolysing, carboxymethyl-forming), EC 4.1.3.12, 2.3.3.13
   H2O + Acetyl-CoA + 3-Methyl-2-oxobutanoate → 2-Isopropylmalate + CoA + H+  (cytosol)

3. pyruvate:2-oxobutanoate acetaldehydetransferase (decarboxylating), EC 2.2.1.6
   Pyruvate + H+ + 2-Oxobutyrate → CO2 + 2-Aceto-2-hydroxybutanoate  (cytosol)

4. (S)-2-Aceto-2-hydroxybutanoate:NADP+ oxidoreductase (isomerizing), EC 1.1.1.86, 5.4.99.3
   2-Aceto-2-hydroxybutanoate → (R)-3-Hydroxy-3-methyl-2-oxopentanoate  (cytosol)

5. (R)-2,3-Dihydroxy-3-methylpentanoate:NADP+ oxidoreductase (isomerizing), EC 1.1.1.86
   NADPH + H+ + (R)-3-Hydroxy-3-methyl-2-oxopentanoate → 2,3-Dihydroxy-3-methylvalerate + NADP  (cytosol)

6. (R)-2,3-Dihydroxy-3-methylpentanoate hydro-lyase, EC 4.2.1.9
   2,3-Dihydroxy-3-methylvalerate → H2O + 3MOP  (cytosol)

7. L-Isoleucine:NAD+ oxidoreductase(deaminating), EC 1.4.1.9
   NADH + NH3 + H+ + 3MOP → H2O + NAD + L-Isoleucine  (cytosol)

Subsystem: Valine, leucine and isoleucine biosynthesis